Arginine and proline metabolism in Burkholderia mallei (strain NCTC 10247)
Subsystem of Path2Models BMID000000140227, a genome-scale metabolic model of Burkholderia mallei (strain NCTC 10247). It holds 63 reactions and 115 genes.
The model assigns no subsystems; reactions are grouped by the KEGG pathway of their KEGG reaction, so a group may be only a fragment of its pathway. Arrows are two-way because the pipeline did not curate directions.

1. L-Glutamate:ammonia ligase (ADP-forming), EC 6.3.1.2
   H(+) + L-glutamine zwitterion + ADP + phosphate ⇌ NH4(+) + ATP + L-glutamate  (intracellular)
   Genes: BMA10247_1524 or BMA10247_1669 or BMA10247_A1594 or MetaCyc_GH97_1662_MONOMER or MetaCyc_GH97_1518_MONOMER

2. L-glutamate:NAD+ oxidoreductase (deaminating), EC 1.4.1.2, 1.4.1.3, 1.4.1.4
   H2O + NAD(+) + L-glutamate ⇌ H(+) + NADH(2-) + NH4(+) + 2-oxoglutarate  (intracellular)
   Genes: BMA10247_2623 or BMA10247_2786 or BMA10247_2787

3. L-Glutamate:NADP+ oxidoreductase (deaminating), EC 1.4.1.13, 1.4.1.2, 1.4.1.3, 1.4.1.4
   H2O + NADP(+) + L-glutamate ⇌ H(+) + NH4(+) + 2-oxoglutarate + NADPH  (intracellular)
   Genes: BMA10247_2623 or BMA10247_2786 or BMA10247_2787 or MetaCyc_GH97_2615_MONOMER or MetaCyc_GH97_2777_MONOMER or MetaCyc_GH97_2778_MONOMER

4. N2-Acetyl-L-ornithine:2-oxoglutarate aminotransferase, EC 2.6.1.11
   2-oxoglutarate + N(2)-acetyl-L-ornithine zwitterion ⇌ 2-acetamido-5-oxopentanoate + L-glutamate  (intracellular)
   Genes: BMA10247_0269 or BMA10247_1736 or MetaCyc_GH97_269_MONOMER or MetaCyc_GH97_1728_MONOMER

5. N-acetyl-L-glutamate-5-semialdehyde:NADP+ 5-oxidoreductase (phosphrylating), EC 1.2.1.38
   H(+) + N-acetyl-L-gamma-glutamyl phosphate(3-) + NADPH ⇌ 2-acetamido-5-oxopentanoate + NADP(+) + phosphate  (intracellular)
   Genes: BMA10247_3519 or MetaCyc_GH97_3503_MONOMER

6. (S)-1-pyrroline-5-carboxylate:NADP+ oxidoreductase, EC 1.5.1.12
   2 H2O + (S)-1-pyrroline-5-carboxylate + NADP(+) ⇌ H(+) + NADPH + L-glutamate  (intracellular)
   Genes: BMA10247_3026 or MetaCyc_GH97_3016_MONOMER

7. L-Glutamine amidohydrolase, EC 1.4.1.13, 1.4.7.1, 3.5.1.2, 3.5.1.38, 4.3.3.6, 6.3.5.4, 6.3.5.5
   H2O + L-glutamine zwitterion ⇌ NH4(+) + L-glutamate  (intracellular)
   Genes: BMA10247_A1594 or BMA10247_1524 or BMA10247_1669 or MetaCyc_GH97_846_MONOMER or MetaCyc_GH97_2437_MONOMER or MetaCyc_GH97_563_MONOMER or MetaCyc_GH97_565_MONOMER or MetaCyc_GH97_2777_MONOMER or MetaCyc_GH97_2778_MONOMER or MetaCyc_GH97_5059_MONOMER or MetaCyc_GH97_5118_MONOMER or MetaCyc_GH97_5712_MONOMER

8. (S)-1-pyrroline-5-carboxylate:NAD+ oxidoreductase, EC 1.5.1.-, 1.5.1.12
   2 H2O + (S)-1-pyrroline-5-carboxylate + NAD(+) ⇌ H(+) + NADH(2-) + L-glutamate  (intracellular)
   Genes: BMA10247_3026

9. acetyl-CoA:L-glutamate N-acetyltransferase, EC 2.1.4.1, 2.3.1.1
   H(+) + CoA + N-acetyl-L-glutamate(2-) ⇌ acetyl-CoA(4-) + L-glutamate  (intracellular)
   Genes: BMA10247_1532 or BMA10247_3243 or MetaCyc_GH97_1526_MONOMER or MetaCyc_GH97_3229_MONOMER

10. N2-Acetyl-L-ornithine:L-glutamate N-acetyltransferase, EC 2.3.1.35
   L-ornithinium(1+) + N-acetyl-L-glutamate(2-) ⇌ N(2)-acetyl-L-ornithine zwitterion + L-glutamate  (intracellular)
   Genes: BMA10247_3243 or BMA10247_1262 or MetaCyc_GH97_3229_MONOMER

11. N2-Acetyl-L-ornithine amidohydrolase, EC 3.5.1.14, 3.5.1.16
   H2O + N(2)-acetyl-L-ornithine zwitterion ⇌ L-ornithinium(1+) + acetate  (intracellular)
   Genes: BMA10247_1262 or BMA10247_3243 or MetaCyc_GH97_1259_MONOMER

12. Carbamoyl-phosphate:L-ornithine carbamoyltransferase, EC 2.1.3.3
   H(+) + L-citrulline zwitterion + phosphate ⇌ L-ornithinium(1+) + carbamoyl phosphate(2-)  (intracellular)
   Genes: BMA10247_0914 or MetaCyc_GH97_124_MONOMER or MetaCyc_GH97_911_MONOMER

13. L-ornithine ammonia-lyase (cyclizing; L-proline-forming), EC 4.3.1.12
   L-ornithinium(1+) ⇌ L-proline + NH4(+)  (intracellular)
   Genes: BMA10247_A1031 or MetaCyc_GH97_4561_MONOMER

14. Urea amidohydrolase, EC 3.5.1.5
   2 H(+) + urea + H2O ⇌ CO(2) + 2 NH4(+)  (intracellular)
   Genes: BMA10247_2055 or BMA10247_2056 or BMA10247_2057 or MetaCyc_GH97_2046_MONOMER or MetaCyc_GH97_2047_MONOMER or MetaCyc_GH97_2048_MONOMER

15. ATP:carbamate phosphotransferase, EC 2.7.2.2
   2 H(+) + carbamoyl phosphate(2-) + ADP ⇌ CO(2) + NH4(+) + ATP  (intracellular)
   Genes: BMA10247_0913 or MetaCyc_GH97_910_MONOMER

16. L-arginine carboxy-lyase (agmatine-forming), EC 4.1.1.19
   H(+) + L-argininium(1+) ⇌ CO(2) + agmatinium(2+)  (intracellular)
   Genes: BMA10247_1611 or MetaCyc_GH97_1603_MONOMER

17. Agmatine amidinohydrolase, EC 3.5.3.11
   H2O + agmatinium(2+) ⇌ urea + putrescine  (intracellular)
   Genes: BMA10247_A0674 or MetaCyc_GH97_4206_MONOMER

18. S-adenosylmethioninamine:putrescine 3-aminopropyltransferase, EC 2.5.1.16
   H(+) + spermidine(3+) + 5'-S-methyl-5'-thioadenosine ⇌ putrescine + S-adenosylmethioninaminium  (intracellular)
   Genes: BMA10247_3315 or MetaCyc_GH97_3301_MONOMER

19. S-adenosylmethioninamine:spermidine 3-aminopropyltransferase, EC 2.5.1.16, 2.5.1.22
   H(+) + 5'-S-methyl-5'-thioadenosine + spermine(4+) ⇌ spermidine(3+) + S-adenosylmethioninaminium  (intracellular)
   Genes: BMA10247_3315

20. S-adenosyl-L-methionine carboxy-lyase [(5-deoxy-5-adenosyl)(3-aminopropyl)methylsulfonium-forming], EC 4.1.1.50
   H(+) + S-adenosyl-L-methionine ⇌ CO(2) + S-adenosylmethioninaminium  (intracellular)

21. N-Carbamoylputrescine amidohydrolase, EC 3.5.1.53
   2 H(+) + N-carbamoylputrescinium(1+) + H2O ⇌ putrescine + CO(2) + NH4(+)  (intracellular)
   Genes: BMA10247_2310 or BMA10247_2333

22. N2-succinyl-L-arginine iminohydrolase (decarboxylating), EC 2.6.1.69, 3.5.3.23
   2 H(+) + N(2)-(3-carboxylatopropionyl)-L-arginine(1-) + 2 H2O ⇌ N(2)-succinyl-L-ornithinate(1-) + CO(2) + 2 NH4(+)  (intracellular)
   Genes: BMA10247_1732 or MetaCyc_GH97_1724_MONOMER

23. carboxyspermidine carboxy-lyase (spermidine-forming), EC 4.1.1.-, 4.1.1.96
   H(+) + carboxyspermidine ⇌ spermidine(3+) + CO(2)  (intracellular)
   Genes: BMA10247_A1615

24. carboxynorspermidine carboxy-lyase (norspermidine-forming), EC 4.1.1.-, 4.1.1.96
   H(+) + carboxynorspermidine ⇌ CO(2) + bis(3-azaniumylpropyl)azanium  (intracellular)
   Genes: BMA10247_A1615 or MetaCyc_GH97_5138_MONOMER

25. Carbon-dioxide:ammonia ligase (ADP-forming,carbamate-phosphorylating), EC 6.3.4.16
   3 H(+) + carbamoyl phosphate(2-) + 2 ADP + phosphate ⇌ CO(2) + NH4(+) + H2O + 2 ATP  (intracellular)
   Genes: BMA10247_0913

26. urea-1-carboxylate amidohydrolase, EC 3.5.1.54
   3 H(+) + urea-1-carboxylate + H2O ⇌ 2 CO(2) + 2 NH4(+)  (intracellular)
   Genes: MetaCyc_GH97_5675_MONOMER or MetaCyc_GH97_3353_MONOMER or MetaCyc_GH97_3354_MONOMER

27. 4-Guanidinobutanamide amidohydrolase, EC 3.5.1.4
   H2O + 4-guanidiniumylbutanamide(1+) ⇌ 4-guanidinobutanoic acid zwitterion + NH4(+)  (intracellular)
   Genes: BMA10247_0172 or BMA10247_0381 or BMA10247_A0990 or BMA10247_A2352 or MetaCyc_GH97_172_MONOMER or MetaCyc_GH97_381_MONOMER or MetaCyc_GH97_4520_MONOMER or MetaCyc_GH97_5865_MONOMER

28. R07415, EC 1.4.3.-
   gamma-L-glutamylputrescinium(1+) + H2O + dioxygen ⇌ gamma-glutamyl-gamma-aminobutyraldehyde + NH4(+) + hydrogen peroxide  (intracellular)
   Genes: BMA10247_A1637

29. L-Arginine iminohydrolase, EC 3.5.3.15, 3.5.3.6
   H2O + L-argininium(1+) ⇌ NH4(+) + L-citrulline zwitterion  (intracellular)
   Genes: BMA10247_0915 or MetaCyc_GH97_912_MONOMER

30. L-Citrulline:L-aspartate ligase (AMP-forming), EC 6.3.4.5
   H(+) + diphosphate(3-) + AMP + (N(omega)-L-arginino)succinate(1-) ⇌ L-citrulline zwitterion + ATP + L-aspartate(1-)  (intracellular)
   Genes: BMA10247_2224 or MetaCyc_GH97_2215_MONOMER

31. N-acetyl-L-citrulline amidohydrolase, EC 3.5.1.16, 3.5.1.-
   H2O + N-acetyl-L-citrullinate ⇌ L-citrulline zwitterion + acetate  (intracellular)
   Genes: BMA10247_1262 or MetaCyc_GH97_1259_MONOMER

32. N-Acetylputrescine acetylhydrolase, EC 3.5.1.62
   putrescine + acetate ⇌ N-acetylputrescinium + H2O  (intracellular)
   Genes: MetaCyc_GH97_4794_MONOMER or MetaCyc_GH97_2068_MONOMER

33. L-Arginine,NADPH:oxygen oxidoreductase (nitric-oxide-forming), EC 1.14.13.165, 1.14.13.39
   4 H2O + 2 L-citrulline zwitterion + 2 nitric oxide + 3 NADP(+) ⇌ H(+) + 4 dioxygen + 3 NADPH + 2 L-argininium(1+)  (intracellular)
   Genes: BMA10247_0915

34. 2-(Nomega-L-arginino)succinate arginine-lyase (fumarate-forming), EC 4.3.2.1
   L-argininium(1+) + fumarate(2-) ⇌ (N(omega)-L-arginino)succinate(1-)  (intracellular)
   Genes: BMA10247_1396 or BMA10247_1608 or MetaCyc_GH97_1391_MONOMER or MetaCyc_GH97_1600_MONOMER

35. succinyl-CoA:L-arginine N2-succinyltransferase, EC 2.3.1.109
   H(+) + CoA + N(2)-(3-carboxylatopropionyl)-L-arginine(1-) ⇌ L-argininium(1+) + succinyl-CoA(5-)  (intracellular)
   Genes: BMA10247_1734 or BMA10247_1735

36. Creatinine iminohydrolase, EC 3.5.4.1, 3.5.4.21
   H(+) + creatinine + H2O ⇌ NH4(+) + N-methylhydantoin  (intracellular)
   Genes: BMA10247_A1831

37. 1-Pyrroline-4-hydroxy-2-carboxylate aminohydrolase (decyclizing), EC 3.5.4.22
   H(+) + 4-hydroxy-1-pyrroline-2-carboxylate + H2O ⇌ NH4(+) + 2,5-dioxopentanoate  (intracellular)
   Genes: MetaCyc_GH97_4411_MONOMER

38. N2-succinyl-L-ornithine:2-oxoglutarate 5-aminotransferase, EC 2.6.1.81
   N(2)-succinyl-L-ornithinate(1-) + 2-oxoglutarate ⇌ N-succinyl-L-glutamic 5-semialdehyde(2-) + L-glutamate  (intracellular)
   Genes: MetaCyc_GH97_1728_MONOMER

39. N-succinyl-L-glutamate amidohydrolase, EC 3.5.1.96
   succinate(2-) + L-glutamate ⇌ N-(3-carboxylatopropanoyl)-L-glutamate(3-) + H2O  (intracellular)
   Genes: BMA10247_1731 or MetaCyc_GH97_3550_MONOMER or MetaCyc_GH97_1723_MONOMER

40. N-succinyl-L-glutamate 5-semialdehyde:NAD+ oxidoreductase, EC 1.2.1.71
   2 H(+) + NADH(2-) + N-(3-carboxylatopropanoyl)-L-glutamate(3-) ⇌ N-succinyl-L-glutamic 5-semialdehyde(2-) + H2O + NAD(+)  (intracellular)
   Genes: MetaCyc_GH97_3782_MONOMER or MetaCyc_GH97_5420_MONOMER or MetaCyc_GH97_94_MONOMER or MetaCyc_GH97_1583_MONOMER or MetaCyc_GH97_3039_MONOMER

41. L-Proline:NAD+ 5-oxidoreductase, EC 1.5.1.2, 1.5.99.8
   H(+) + H(+) + NADH(2-) + (S)-1-pyrroline-5-carboxylate ⇌ L-proline + NAD(+)  (intracellular)
   Genes: BMA10247_2597 or BMA10247_3026

42. trans-4-Hydroxy-L-proline:NAD+ 5-oxidoreductase, EC 1.5.1.12, 1.5.1.2
   H(+) + H(+) + NADH(2-) + 1-pyrroline-3-hydroxy-5-carboxylate ⇌ NAD(+) + trans-4-hydroxy-L-proline zwitterion  (intracellular)
   Genes: BMA10247_2597

43. trans-4-Hydroxy-L-proline:NADP+ 5-oxidoreductase, EC 1.5.1.12, 1.5.1.2
   H(+) + H(+) + NADPH + 1-pyrroline-3-hydroxy-5-carboxylate ⇌ NADP(+) + trans-4-hydroxy-L-proline zwitterion  (intracellular)
   Genes: BMA10247_2597

44. trans-4-Hydroxy-L-proline 2-epimerase, EC 5.1.1.8
   cis-4-hydroxy-D-proline zwitterion ⇌ trans-4-hydroxy-L-proline zwitterion  (intracellular)
   Genes: BMA10247_A0881 or MetaCyc_GH97_4413_MONOMER

45. trans-4-Hydroxy-L-proline:(acceptor) oxidoreductase, EC 1.5.-.-, 1.5.1.12, 1.5.99.8
   H(+) + FADH2 + 1-pyrroline-3-hydroxy-5-carboxylate ⇌ trans-4-hydroxy-L-proline zwitterion + FAD  (intracellular)
   Genes: BMA10247_2597

46. L-Proline:NADP+ 5-oxidoreductase, EC 1.5.1.2
   2 H(+) + (S)-1-pyrroline-5-carboxylate + NADPH ⇌ L-proline + NADP(+)  (intracellular)
   Genes: BMA10247_2597 or BMA10247_3026 or MetaCyc_GH97_2588_MONOMER

47. L-1-Pyrroline-3-hydroxy-5-carboxylate:NADP+ oxidoreductase, EC 1.5.1.12
   2 H2O + NADP(+) + 1-pyrroline-3-hydroxy-5-carboxylate ⇌ H(+) + 4-hydroxy-L-glutamate(1-) + NADPH  (intracellular)
   Genes: BMA10247_3026

48. L-1-Pyrroline-3-hydroxy-5-carboxylate:NAD+ oxidoreductase, EC 1.5.1.-, 1.5.1.12
   2 H2O + NAD(+) + 1-pyrroline-3-hydroxy-5-carboxylate ⇌ H(+) + NADH(2-) + 4-hydroxy-L-glutamate(1-)  (intracellular)
   Genes: BMA10247_3026 or MetaCyc_GH97_3016_MONOMER

49. L-erythro-4-Hydroxyglutamate:NAD+ oxidoreductase, EC 1.5.1.12, 1.5.99.8
   H2O + L-4-hydroxyglutamate semialdehyde + NAD(+) ⇌ 2 H(+) + NADH(2-) + 4-hydroxy-L-glutamate(1-)  (intracellular)
   Genes: BMA10247_3026

50. D-Aspartate:2-oxoglutarate aminotransferase, EC 2.6.1.21
   4-hydroxy-L-glutamate(1-) + oxaloacetate ⇌ D-4-hydroxy-2-oxoglutarate + D-aspartate(1-)  (intracellular)
   Genes: BMA10247_3191

51. D-4-Hydroxy-2-oxoglutarate glyoxylate-lyase, EC 4.1.1.3, 4.1.2.14, 4.1.3.16
   pyruvate + glyoxylate ⇌ D-4-hydroxy-2-oxoglutarate  (intracellular)
   Genes: BMA10247_2631

52. L-erythro-4-hydroxyglutamate:2-oxoglutarate aminotransferase, EC 2.6.1.1, 2.6.1.23
   2-oxoglutarate + 4-hydroxy-L-glutamate(1-) ⇌ L-glutamate + D-4-hydroxy-2-oxoglutarate  (intracellular)
   Genes: BMA10247_3191

53. L-Glutamate 5-semialdehyde:NAD+ oxidoreductase, EC 1.5.1.12
   H2O + L-glutamic 5-semialdehyde zwitterion + NAD(+) ⇌ 2 H(+) + NADH(2-) + L-glutamate  (intracellular)
   Genes: BMA10247_3026

54. ATP:L-glutamate 5-phosphotransferase, EC 2.7.2.11
   ATP + L-glutamate ⇌ L-gamma-glutamyl phosphate(2-) + ADP  (intracellular)
   Genes: BMA10247_3261 or MetaCyc_GH97_3247_MONOMER

55. L-glutamate-5-semialdehyde:NADP+ 5-oxidoreductase (phosphorylating), EC 1.2.1.41
   H(+) + L-gamma-glutamyl phosphate(2-) + NADPH ⇌ L-glutamic 5-semialdehyde zwitterion + NADP(+) + phosphate  (intracellular)
   Genes: BMA10247_2637 or MetaCyc_GH97_2629_MONOMER

56. R03314
   H(+) + H2O + (S)-1-pyrroline-5-carboxylate ⇌ L-glutamic 5-semialdehyde zwitterion  (intracellular)

57. 4-Aminobutyraldehyde:NAD+ oxidoreductase, EC 1.2.1.3
   H2O + 4-ammoniobutanal + NADP(+) ⇌ 2 H(+) + 4-aminobutanoate + NADPH  (intracellular)
   Genes: BMA10247_1063 or BMA10247_1591 or BMA10247_3050 or BMA10247_A0846 or BMA10247_A0980 or BMA10247_A1631

58. 4-aminobutanal:NAD+ 1-oxidoreductase, EC 1.2.1.-, 1.2.1.19, 1.2.1.3
   H2O + 4-ammoniobutanal + NAD(+) ⇌ 2 H(+) + NADH(2-) + 4-aminobutanoate  (intracellular)
   Genes: BMA10247_1063 or BMA10247_1591 or BMA10247_3050 or BMA10247_A0846 or BMA10247_A0980 or BMA10247_A1631

59. N4-Acetylaminobutanal:NAD+ oxidoreductase, EC 1.2.1.3
   2 H(+) + NADH(2-) + 4-acetamidobutanoate ⇌ 4-acetamidobutanal + H2O + NAD(+)  (intracellular)
   Genes: BMA10247_1063 or BMA10247_1591 or BMA10247_3050 or BMA10247_A0846 or BMA10247_A0980 or BMA10247_A1631 or MetaCyc_GH97_3782_MONOMER or MetaCyc_GH97_4409_MONOMER or MetaCyc_GH97_5420_MONOMER or MetaCyc_GH97_94_MONOMER or MetaCyc_GH97_1583_MONOMER or MetaCyc_GH97_3039_MONOMER or MetaCyc_GH97_1060_MONOMER or MetaCyc_GH97_4378_MONOMER or MetaCyc_GH97_4511_MONOMER

60. L-proline:(acceptor) oxidoreductase, EC 1.5.99.8
   H(+) + AH2 + (S)-1-pyrroline-5-carboxylate ⇌ L-proline + an oxidized electron acceptor  (intracellular)
   Genes: BMA10247_3026 or BMA10247_2597

61. R00135, EC 3.4.11.5
   H2O + a peptide ⇌ L-proline + a peptide  (intracellular)
   Genes: BMA10247_A2151

62. Urea:carbon-dioxide ligase (ADP-forming), EC 6.3.4.6
   H(+) + urea-1-carboxylate + ADP + phosphate ⇌ urea + ATP + bicarbonate  (intracellular)
   Genes: BMA10247_A2159

63. ATP:N-acetyl-L-glutamate 5-phosphotransferase, EC 2.7.2.8
   ATP + N-acetyl-L-glutamate(2-) ⇌ N-acetyl-L-gamma-glutamyl phosphate(3-) + ADP  (intracellular)
   Genes: BMA10247_3438 or MetaCyc_GH97_3422_MONOMER